Purine and Pyrimidine Biosynthesis in an organism or community that the file does not name
Subsystem of 171 (SBRG/bigg_models), a genome-scale metabolic model of an organism or community that the file does not name. It holds 26 reactions and 22 genes.

1. Phosphoribosylaminoimidazole carboxylase (mutase rxn) (AIRC3), EC 5.4.99.18
   5-amino-1-(5-phospho-D-ribosyl)imidazole-4-carboxylate <-> 5-phosphoribosyl-5-carboxyaminoimidazole  (cytosol)
   Genes: Z0678

2. Aspartate carbamoyltransferase (ASPCT), EC 2.1.3.2
   Carbamoyl phosphate + L-Aspartate -> H+ + N-Carbamoyl-L-aspartate + Phosphate  (cytosol)
   Genes: (Z5855 and Z5856) or Z5856

3. Dihydroorotase (DHORTS), EC 3.5.2.3
   H2O + (S)-Dihydroorotate <-> H+ + N-Carbamoyl-L-aspartate  (cytosol)
   Genes: Z1699

4. CTP synthase (glutamine) (CTPS2), EC 6.3.4.2
   UTP + H2O + ATP + L-Glutamine -> Phosphate + ADP + L-Glutamate + CTP + 2 H+  (cytosol)
   Genes: Z4095

5. Dihydoorotic acid dehydrogenase (quinone8) (DHORD2)
   Ubiquinone-8 + (S)-Dihydroorotate -> Orotate + Ubiquinol-8  (cytosol)
   Genes: Z1294

6. Orotate phosphoribosyltransferase (ORPT), EC 2.4.2.10
   Diphosphate + Orotidine 5'-phosphate <-> Orotate + 5-Phospho-alpha-D-ribose 1-diphosphate  (cytosol)
   Genes: Z5066

7. Glutamine phosphoribosyldiphosphate amidotransferase (GLUPRT), EC 2.4.2.14
   5-Phospho-alpha-D-ribose 1-diphosphate + H2O + L-Glutamine -> 5-Phospho-beta-D-ribosylamine + Diphosphate + L-Glutamate  (cytosol)
   Genes: Z3574

8. Phosphoribosylglycinamide synthase (PRAGSr), EC 6.3.4.13
   Glycine + ATP + 5-Phospho-beta-D-ribosylamine <-> H+ + N1-(5-Phospho-D-ribosyl)glycinamide + ADP + Phosphate  (cytosol)
   Genes: Z5582

9. Phosphoribosylglycinamide formyltransferase (GARFT), EC 2.1.2.2
   10-Formyltetrahydrofolate + N1-(5-Phospho-D-ribosyl)glycinamide <-> H+ + N2-Formyl-N1-(5-phospho-D-ribosyl)glycinamide + 5,6,7,8-Tetrahydrofolate  (cytosol)
   Genes: Z3763

10. Phosphoribosylformylglycinamidine synthase (PRFGS), EC 6.3.5.3
   H2O + N2-Formyl-N1-(5-phospho-D-ribosyl)glycinamide + ATP + L-Glutamine -> H+ + 2-(Formamido)-N1-(5-phospho-D-ribosyl)acetamidine + ADP + L-Glutamate + Phosphate  (cytosol)
   Genes: Z3835

11. Phosphoribosylaminoimidazole synthase (PRAIS), EC 6.3.3.1
   ATP + 2-(Formamido)-N1-(5-phospho-D-ribosyl)acetamidine -> 2 H+ + 5-amino-1-(5-phospho-D-ribosyl)imidazole + ADP + Phosphate  (cytosol)
   Genes: Z3762

12. Phosphoribosylaminoimidazole carboxylase (AIRC2), EC 6.3.4.18
   Bicarbonate + 5-amino-1-(5-phospho-D-ribosyl)imidazole + ATP -> H+ + 5-phosphoribosyl-5-carboxyaminoimidazole + ADP + Phosphate  (cytosol)
   Genes: Z0677

13. Phosphoribosylaminoimidazolecarboxamide formyltransferase (AICART), EC 2.1.2.3
   5-Amino-1-(5-Phospho-D-ribosyl)imidazole-4-carboxamide + 10-Formyltetrahydrofolate <-> 5,6,7,8-Tetrahydrofolate + 5-Formamido-1-(5-phospho-D-ribosyl)imidazole-4-carboxamide  (cytosol)
   Genes: Z5583

14. IMP cyclohydrolase (IMPC), EC 2.1.2.3, 3.5.4.10
   IMP + H2O <-> 5-Formamido-1-(5-phospho-D-ribosyl)imidazole-4-carboxamide  (cytosol)
   Genes: Z5583

15. GAR transformylase-T (GART), EC 2.1.2, 2.1.2.-
   Formate + ATP + N1-(5-Phospho-D-ribosyl)glycinamide -> H+ + ADP + N2-Formyl-N1-(5-phospho-D-ribosyl)glycinamide + Phosphate  (cytosol)
   Genes: Z2901

16. Dihydroorotic acid (menaquinone-8) (DHORD5)
   (S)-Dihydroorotate + Menaquinone 8 -> Menaquinol 8 + Orotate  (cytosol)
   Genes: Z1294

17. Orotidine-5'-phosphate decarboxylase (OMPDC), EC 4.1.1.23
   H+ + Orotidine 5'-phosphate -> CO2 + UMP  (cytosol)
   Genes: Z2525

18. Phosphoribosylaminoimidazolesuccinocarboxamide synthase (PRASCSi), EC 6.3.2.6
   ATP + 5-amino-1-(5-phospho-D-ribosyl)imidazole-4-carboxylate + L-Aspartate -> H+ + (S)-2-[5-Amino-1-(5-phospho-D-ribosyl)imidazole-4-carboxamido]succinate + ADP + Phosphate  (cytosol)
   Genes: Z3735

19. Adenylosuccinate lyase (ADSL2r), EC 4.3.2.2
   (S)-2-[5-Amino-1-(5-phospho-D-ribosyl)imidazole-4-carboxamido]succinate <-> Fumarate + 5-Amino-1-(5-Phospho-D-ribosyl)imidazole-4-carboxamide  (cytosol)
   Genes: Z1860

20. Adenylsuccinate lyase (ADSL1r), EC 4.3.2.2
   N6-(1,2-Dicarboxyethyl)-AMP <-> AMP + Fumarate  (cytosol)
   Genes: Z1860

21. Fumarate dependent DHORD (DHORDfum), EC 1.3.98.1
   Fumarate + (S)-Dihydroorotate -> Orotate + Succinate  (cytosol)

22. PRASCS
   ATP + 5-amino-1-(5-phospho-D-ribosyl)imidazole-4-carboxylate + L-Aspartate <-> H+ + (S)-2-[5-Amino-1-(5-phospho-D-ribosyl)imidazole-4-carboxamido]succinate + ADP + Phosphate  (cytosol)
   Genes: Z3735

23. Adenylosuccinate synthase (ADSS), EC 6.3.4.4
   IMP + GTP + L-Aspartate -> Phosphate + 2 H+ + GDP + N6-(1,2-Dicarboxyethyl)-AMP  (cytosol)
   Genes: Z5784

24. GMP reductase (GMPR), EC 1.7.1.7
   2 H+ + NADPH + GMP -> NADP+ + IMP + Ammonium  (cytosol)
   Genes: Z0114

25. IMP dehydrogenase (IMPD), EC 1.1.1.205
   IMP + H2O + NAD+ -> H+ + Xanthosine 5'-phosphate + NADH  (cytosol)
   Genes: Z3772

26. GMP synthase (GMPS2), EC 6.3.5.2
   Xanthosine 5'-phosphate + ATP + H2O + L-Glutamine -> 2 H+ + Diphosphate + AMP + L-Glutamate + GMP  (cytosol)
   Genes: Z3771

Genes: Z1860, Z5784, Z5583, Z0677, Z0678, Z5855, Z5856, Z4095, Z1294, Z1699, Z3763, Z2901, Z3574, Z0114, Z3771, Z3772, Z2525, Z5066, Z5582, Z3762, Z3735, Z3835